Naphthalene degradation in Methylocystis parvus
Subsystem of iMJC1_nov23 (hanepira/GSMM_iMJC1), a genome-scale metabolic model of Methylocystis parvus. It holds 8 reactions and 2 genes.
The model file names no subsystems; reactions are grouped by the subsystem or pathway that their identifiers have in BiGG, VMH, KEGG or MetaCyc, so a group may be only a fragment of its pathway.

- H2O + NAD + 3-Methylsalicylaldehyde <=> NADH + 2 H+ + 3-Methylsalicylate in the cytosol_0. rxn04723 (EC 1.2.1.-), encoded by OGR47_08895.
- NAD + (2-Naphthyl)methanol <=> NADH + H+ + 2-Naphthaldehyde in the cytosol_0. 2 naphthylmethanol NAD plus oxidoreductase (EC 1.1.1.1), encoded by OGR47_16985 or OGR47_16985.
- H2O + NAD + 2-Naphthaldehyde <=> NADH + 2 H+ + 2-Naphthoic acid in the cytosol_0. rxn04737 (EC 1.2.1.-), encoded by OGR47_08895.
- H2O + NAD + Salicylaldehyde <=> NADH + 2 H+ + SALC in the cytosol_0. salicylaldehyde:NAD+ oxidoreductase (EC 1.2.1.-, 1.2.1.65), encoded by OGR47_08895.
- NADH + O2 + 2 H+ + m-Cresotic acid => H2O + NAD + CO2 + 4-Methylcatechol in the cytosol_0. salicylate NADH oxygen oxidoreductase 1 hydroxylating decarboxylating (EC 1.14.13.1), no gene assigned.
- NAD + 1-Naphthalenemethanol <=> NADH + H+ + 1-Naphthaldehyde in the cytosol_0. 1 hydroxymethylnaphthalene NAD plus oxidoreductase (EC 1.1.1.1), encoded by OGR47_16985 or OGR47_16985.
- H2O + NAD + 1-Naphthaldehyde <=> NADH + 2 H+ + 1-Naphthoic acid in the cytosol_0. rxn04727 (EC 1.2.1.-), encoded by OGR47_08895.
- H2O + NAD + 4-Hydroxymethylsalicylaldehyde <=> NADH + 2 H+ + 4-Hydroxymethylsalicylate in the cytosol_0. rxn04744 (EC 1.2.1.-), encoded by OGR47_08895.

Genes: OGR47_08895, OGR47_16985